Phosphonate and phosphinate metabolism in Tetrapisispora blattae (strain ATCC 34711 / CBS 6284 / DSM 70876 / NBRC 10599 / NRRL Y-10934 / UCD 77-7)
Subsystem of Path2Models BMID000000142127, a genome-scale metabolic model of Tetrapisispora blattae (strain ATCC 34711 / CBS 6284 / DSM 70876 / NBRC 10599 / NRRL Y-10934 / UCD 77-7). It holds 1 reaction and 1 gene.
The model assigns no subsystems; reactions are grouped by the KEGG pathway of their KEGG reaction, so a group may be only a fragment of its pathway. Arrows are two-way because the pipeline did not curate directions.

reaction | equation | compartment | EC | gene rule | PMID
MNXR55321_i: CTP:ethanolamine-phosphate cytidylyltransferase | H(+) + diphosphate(3-) + CMP-2-aminoethylphosphonate <-> (2-aminoethyl)phosphonic acid zwitterion + CTP(3-) | intracellular | 2.7.7.14 | ECT1 [TBLA_0E01250] | -